blankName (saracardoso/Metabolic_Models): Vitamin E metabolism
Organism: Homo sapiens
45 reactions and 55 genes.

reaction | equation | compartment | EC | gene rule | PMID
MAR06426 | alpha-tocotrienol + H+ + NADPH + O2 -> 13-hydroxy-alpha-tocotrienol + H2O + NADP+ | cytosol | 1.14.13.30 | CYP4F11 or CYP4F22 or CYP4F2 or CYP4F8 or CYP4F3 | 11997390, 10191290, 12368403, 11997390, 10191290, 12368403
MAR06428 | 13-hydroxy-alpha-tocotrienol + H+ + 2 NADPH + 2 O2 -> 13-carboxy-alpha-tocotrienol + 3 H2O + 2 NADP+ | cytosol | 1.14.13.30 | CYP4F11 or CYP4F22 or CYP4F2 or CYP4F8 or CYP4F3 | 10191290, 11997390, 12368403, 11997390, 12368403, 10191290
MAR06427 | alpha-tocotrienol + H+ + NADPH + O2 -> 13-hydroxy-alpha-tocotrienol + H2O + NADP+ | endoplasmic reticulum | 1.14.13.30 | CYP4F11 or CYP4F22 or CYP4F2 or CYP4F8 or CYP4F3 | 11997390, 10191290, 12368403, 11997390, 10191290, 12368403 Closed in the default model.
MAR06429 | 13-hydroxy-alpha-tocotrienol + H+ + 2 NADPH + 2 O2 -> 13-carboxy-alpha-tocotrienol + 3 H2O + 2 NADP+ | endoplasmic reticulum | 1.14.13.30 | CYP4F11 or CYP4F22 or CYP4F2 or CYP4F8 or CYP4F3 | 10191290, 11997390, 12368403, 11997390, 12368403, 10191290 Closed in the default model.
MAR06432 | 13-carboxy-alpha-tocotrienol + ATP + CoA + 2 H2O + NAD+ -> 11-carboxy-alpha-tocotrienol + AMP + 2 H+ + NADH + PPi + propanoyl-CoA | mitochondria | 1.1.1.35, 1.3.3.6, 2.3.1.154, 2.3.1.16, 3.1.2.2, 4.2.1.17, 5.1.99.4, 6.2.1.- | ACAA1 or HSD17B10 or HADHA or ACOX3 or ACOT7 or ACOT8 or ACOT2 or ECHS1 or SLC27A1 or HSD17B4 or BAAT or HADHB or HADH or SLC27A2 or SLC27A3 or AASDH or ACOX1 or ACSF2 or SLC27A4 or ACAA2 or ACSF3 or ACOT4 or ACOT1 or AMACR | -
MAR06433 | 11-carboxy-alpha-tocotrienol + ATP + CoA + 2 H2O + NAD+ + O2 -> 9-carboxy-alpha-tocotrienol + acetyl-CoA + AMP + 2 H+ + H2O2 + NADH + PPi | mitochondria | 1.1.1.35, 1.3.1.34, 1.3.3.6, 2.3.1.16, 3.1.2.2, 3.1.2.27, 4.2.1.17, 5.1.99.4, 5.3.3.8, 6.2.1.- | ACAA1 or HSD17B10 or HADHA or ACOX3 or ACOT7 or ACOT8 or DECR1 or ACOT2 or ECHS1 or SLC27A1 or HSD17B4 or BAAT or HADHB or HADH or SLC27A2 or SLC27A3 or AASDH or ACOX1 or ACSF2 or SLC27A4 or ACAA2 or ECI1 or ACSF3 or ACOT4 or ACOT1 or ECI2 or AMACR or DECR2 | -
MAR06434 | 9-carboxy-alpha-tocotrienol + ATP + CoA + 2 H2O + NAD+ -> 7-carboxy-alpha-tocotrienol + AMP + 2 H+ + NADH + PPi + propanoyl-CoA | mitochondria | - | - | -
MAR06435 | 7-carboxy-alpha-tocotrienol + ATP + CoA + 2 H2O + O2 -> 5-carboxy-alpha-chromanol + acetyl-CoA + AMP + H+ + H2O2 + PPi | mitochondria | 1.1.1.35, 1.3.1.34, 1.3.3.6, 2.3.1.16, 3.1.2.2, 3.1.2.27, 4.2.1.17, 5.1.99.4, 5.3.3.8, 6.2.1.- | ACAA1 or HSD17B10 or HADHA or ACOX3 or ACOT7 or ACOT8 or DECR1 or ACOT2 or ECHS1 or SLC27A1 or HSD17B4 or BAAT or HADHB or HADH or SLC27A2 or SLC27A3 or AASDH or ACOX1 or ACSF2 or SLC27A4 or ACAA2 or ECI1 or ACSF3 or ACOT4 or ACOT1 or ECI2 or AMACR or DECR2 | -
MAR06436 | 5-carboxy-alpha-chromanol + ATP + CoA + 2 H2O + NAD+ + O2 -> 3-carboxy-alpha-chromanol + AMP + 2 H+ + H2O2 + NADH + PPi + propanoyl-CoA | mitochondria | 1.1.1.35, 1.3.3.6, 2.3.1.154, 2.3.1.16, 3.1.2.2, 4.2.1.17, 5.1.99.4, 6.2.1.- | ACAA1 or HSD17B10 or HADHA or ACOX3 or ACOT7 or ACOT8 or ACOT2 or ECHS1 or SLC27A1 or HSD17B4 or BAAT or HADHB or HADH or SLC27A2 or SLC27A3 or AASDH or ACOX1 or ACSF2 or SLC27A4 or ACAA2 or ACSF3 or ACOT4 or ACOT1 or AMACR | -
MAR06441 | gamma-tocotrienol + H+ + NADPH + O2 -> 13-hydroxy-gamma-tocotrienol + H2O + NADP+ | cytosol | 1.14.13.30 | CYP4F11 or CYP4F22 or CYP4F2 or CYP4F8 or CYP4F3 | 11997390, 10191290, 12368403, 11997390, 10191290, 12368403
MAR06443 | 13-hydroxy-gamma-tocotrienol + H+ + 2 NADPH + 2 O2 -> 13-carboxy-gamma-tocotrienol + 3 H2O + 2 NADP+ | cytosol | 1.14.13.30 | CYP4F11 or CYP4F22 or CYP4F2 or CYP4F8 or CYP4F3 | 11997390, 10191290, 12368403, 11997390, 10191290, 12368403
MAR06442 | gamma-tocotrienol + H+ + NADPH + O2 -> 13-hydroxy-gamma-tocotrienol + H2O + NADP+ | endoplasmic reticulum | 1.14.13.30 | CYP4F11 or CYP4F22 or CYP4F2 or CYP4F8 or CYP4F3 | 11997390, 10191290, 12368403, 11997390, 10191290, 12368403 Closed in the default model.
MAR06444 | 13-hydroxy-gamma-tocotrienol + H+ + 2 NADPH + 2 O2 -> 13-carboxy-gamma-tocotrienol + 3 H2O + 2 NADP+ | endoplasmic reticulum | 1.14.13.30 | CYP4F11 or CYP4F22 or CYP4F2 or CYP4F8 or CYP4F3 | 11997390, 10191290, 12368403, 11997390, 10191290, 12368403 Closed in the default model.
MAR06447 | 13-carboxy-gamma-tocotrienol + ATP + CoA + 2 H2O + NAD+ -> 11-carboxy-gamma-tocotrienol + AMP + 2 H+ + NADH + PPi + propanoyl-CoA | mitochondria | - | - | -
MAR06448 | 11-carboxy-gamma-tocotrienol + ATP + CoA + 2 H2O + NAD+ + O2 -> 9-carboxy-gamma-tocotrienol + acetyl-CoA + AMP + 2 H+ + H2O2 + NADH + PPi | mitochondria | 1.1.1.35, 1.3.1.34, 1.3.3.6, 2.3.1.16, 3.1.2.2, 3.1.2.27, 4.2.1.17, 5.1.99.4, 5.3.3.8, 6.2.1.- | ACAA1 or HSD17B10 or HADHA or ACOX3 or ACOT7 or ACOT8 or DECR1 or ACOT2 or ECHS1 or SLC27A1 or HSD17B4 or BAAT or HADHB or HADH or SLC27A2 or SLC27A3 or AASDH or ACOX1 or ACSF2 or SLC27A4 or ACAA2 or ECI1 or ACSF3 or ACOT4 or ACOT1 or ECI2 or AMACR or DECR2 | -
MAR06450 | 9-carboxy-gamma-tocotrienol + ATP + CoA + 2 H2O + NAD+ -> 7-carboxy-gamma-tocotrienol + AMP + 2 H+ + NADH + PPi + propanoyl-CoA | mitochondria | 1.1.1.35, 1.3.3.6, 2.3.1.154, 2.3.1.16, 3.1.2.2, 4.2.1.17, 5.1.99.4, 6.2.1.- | ACAA1 or HSD17B10 or HADHA or ACOX3 or ACOT7 or ACOT8 or ACOT2 or ECHS1 or SLC27A1 or HSD17B4 or BAAT or HADHB or HADH or SLC27A2 or SLC27A3 or AASDH or ACOX1 or ACSF2 or SLC27A4 or ACAA2 or ACSF3 or ACOT4 or ACOT1 or AMACR | -
MAR06451 | 7-carboxy-gamma-tocotrienol + ATP + CoA + 2 H2O + O2 -> 5-carboxy-gamma-chromanol + acetyl-CoA + AMP + H+ + H2O2 + PPi | mitochondria | 1.1.1.35, 1.3.1.34, 1.3.3.6, 2.3.1.16, 3.1.2.2, 3.1.2.27, 4.2.1.17, 5.1.99.4, 5.3.3.8, 6.2.1.- | ACAA1 or HSD17B10 or HADHA or ACOX3 or ACOT7 or ACOT8 or DECR1 or ACOT2 or ECHS1 or SLC27A1 or HSD17B4 or BAAT or HADHB or HADH or SLC27A2 or SLC27A3 or AASDH or ACOX1 or ACSF2 or SLC27A4 or ACAA2 or ECI1 or ACSF3 or ACOT4 or ACOT1 or ECI2 or AMACR or DECR2 | -
MAR06453 | 5-carboxy-gamma-chromanol + ATP + CoA + 2 H2O + NAD+ + O2 -> AMP + gamma-carboxyethyl-hydroxychroman + 2 H+ + H2O2 + NADH + PPi + propanoyl-CoA | mitochondria | 1.1.1.35, 1.3.3.6, 2.3.1.154, 2.3.1.16, 3.1.2.2, 4.2.1.17, 5.1.99.4, 6.2.1.- | ACAA1 or HSD17B10 or HADHA or ACOX3 or ACOT7 or ACOT8 or ACOT2 or ECHS1 or SLC27A1 or HSD17B4 or BAAT or HADHB or HADH or SLC27A2 or SLC27A3 or AASDH or ACOX1 or ACSF2 or SLC27A4 or ACAA2 or ACSF3 or ACOT4 or ACOT1 or AMACR | -
MAR06459 | 5-nitro-gamma-tocopherol <-> gamma-tocopheroxyl-radical + nitrite | cytosol | - | - | 11890747, 9789014
MAR06456 | gamma-tocopheroxyl-radical + H+ <-> gamma-tocopherol | cytosol | - | - | 9789014
MAR06460 | 5-nitro-gamma-tocopherol + H2O <-> gamma-tocopherol + H+ + peroxynitrite | cytosol | - | - | 11890747
MAR06464 | gamma-tocopherol + H+ + NADPH + O2 -> 13-hydroxy-gamma-tocopherol + H2O + NADP+ | cytosol | 1.14.13.30 | CYP4F11 or CYP4F22 or CYP4F2 or CYP4F8 or CYP4F3 | 11997390
MAR06466 | 13-hydroxy-gamma-tocopherol + H+ + 2 NADPH + 2 O2 -> 13-carboxy-gamma-tocopherol + 3 H2O + 2 NADP+ | cytosol | 1.14.13.30 | CYP4F11 or CYP4F22 or CYP4F2 or CYP4F8 or CYP4F3 | 11997390
MAR04007: RE3636C | gamma-tocopheroxyl-radical + H2O -> 8alpha-hydroxy-gamma-tocopherone + H+ | cytosol | 1.3.3.6 | - | 10385606, 11722951, 9789014 Closed in the default model.
MAR06457 | 8alpha-hydroxy-gamma-tocopherone -> gamma-tocopheroxyl-radical + hydroxide | cytosol | - | - | 10385606, 9789014, 11722951 Closed in the default model.
MAR06465 | gamma-tocopherol + H+ + NADPH + O2 -> 13-hydroxy-gamma-tocopherol + H2O + NADP+ | endoplasmic reticulum | 1.14.13.30 | CYP4F11 or CYP4F22 or CYP4F2 or CYP4F8 or CYP4F3 | 11997390 Closed in the default model.
MAR06467 | 13-hydroxy-gamma-tocopherol + H+ + 2 NADPH + 2 O2 -> 13-carboxy-gamma-tocopherol + 3 H2O + 2 NADP+ | endoplasmic reticulum | 1.14.13.30 | CYP4F11 or CYP4F22 or CYP4F2 or CYP4F8 or CYP4F3 | 11997390 Closed in the default model.
MAR06470 | 13-carboxy-gamma-tocopherol + ATP + CoA + 2 H2O + NAD+ + O2 -> 11-carboxy-gamma-chromanol + AMP + 2 H+ + H2O2 + NADH + PPi + propanoyl-CoA | mitochondria | - | - | -
MAR06471 | 11-carboxy-gamma-chromanol + ATP + CoA + 2 H2O + NAD+ + O2 -> 9-carboxy-gamma-chromanol + acetyl-CoA + AMP + 2 H+ + H2O2 + NADH + PPi | mitochondria | 1.1.1.35, 1.3.3.6, 2.3.1.154, 2.3.1.16, 3.1.2.2, 4.2.1.17, 5.1.99.4, 6.2.1.- | ACAA1 or HSD17B10 or HADHA or ACOX3 or ACOT7 or ACOT8 or ACOT2 or ECHS1 or SLC27A1 or HSD17B4 or BAAT or HADHB or HADH or SLC27A2 or SLC27A3 or AASDH or ACOX1 or ACSF2 or SLC27A4 or ACAA2 or ACSF3 or ACOT4 or ACOT1 or AMACR | -
MAR06472 | 9-carboxy-gamma-chromanol + ATP + CoA + 2 H2O + NAD+ + O2 -> 7-carboxy-gamma-chromanol + AMP + 2 H+ + H2O2 + NADH + PPi + propanoyl-CoA | mitochondria | 1.1.1.35, 1.3.3.6, 2.3.1.154, 2.3.1.16, 3.1.2.2, 4.2.1.17, 5.1.99.4, 6.2.1.- | ACAA1 or HSD17B10 or HADHA or ACOX3 or ACOT7 or ACOT8 or ACOT2 or ECHS1 or SLC27A1 or HSD17B4 or BAAT or HADHB or HADH or SLC27A2 or SLC27A3 or AASDH or ACOX1 or ACSF2 or SLC27A4 or ACAA2 or ACSF3 or ACOT4 or ACOT1 or AMACR | -
MAR06473 | 7-carboxy-gamma-chromanol + ATP + CoA + 2 H2O + NAD+ + O2 -> 5-carboxy-gamma-chromanol + acetyl-CoA + AMP + 2 H+ + H2O2 + NADH + PPi | mitochondria | 1.1.1.35, 1.3.3.6, 2.3.1.154, 2.3.1.16, 3.1.2.2, 4.2.1.17, 5.1.99.4, 6.2.1.- | ACAA1 or HSD17B10 or HADHA or ACOX3 or ACOT7 or ACOT8 or ACOT2 or ECHS1 or SLC27A1 or HSD17B4 or BAAT or HADHB or HADH or SLC27A2 or SLC27A3 or AASDH or ACOX1 or ACSF2 or SLC27A4 or ACAA2 or ACSF3 or ACOT4 or ACOT1 or AMACR | -
MAR06476 | alpha-tocopherol + H+ + NADPH + O2 -> 13-hydroxy-alpha-tocopherol + H2O + NADP+ | cytosol | 1.14.13.30 | CYP4F11 or CYP4F22 or CYP4F2 or CYP4F8 or CYP4F3 | 11997390
MAR06478 | 13-hydroxy-alpha-tocopherol + H+ + 2 NADPH + 2 O2 -> 13-carboxy-alpha-tocopherol + 3 H2O + 2 NADP+ | cytosol | 1.14.13.30 | CYP4F11 or CYP4F22 or CYP4F2 or CYP4F8 or CYP4F3 | 11997390
MAR06500 | alpha-tocopheryl hydroquinone [cytosol] + ubiquinone [mitochondria] <-> alpha-tocopheryl quinone [cytosol] + ubiquinol [mitochondria] | several | - | - | 9223282, 9223282
MAR03047: RE2327C | alpha-tocopheryl hydroquinone + ubiquinone <-> alpha-tocopheryl quinone + ubiquinol | cytosol | 1.14.99.10 | - | 9223282
MAR06477 | alpha-tocopherol + H+ + NADPH + O2 -> 13-hydroxy-alpha-tocopherol + H2O + NADP+ | endoplasmic reticulum | 1.14.13.30 | CYP4F11 or CYP4F22 or CYP4F2 or CYP4F8 or CYP4F3 | 11997390 Closed in the default model.
MAR06479 | 13-hydroxy-alpha-tocopherol + H+ + 2 NADPH + 2 O2 -> 13-carboxy-alpha-tocopherol + 3 H2O + 2 NADP+ | endoplasmic reticulum | 1.14.13.30 | CYP4F11 or CYP4F22 or CYP4F2 or CYP4F8 or CYP4F3 | 11997390 Closed in the default model.
MAR06482 | 13-carboxy-alpha-tocopherol + ATP + CoA + 2 H2O + NAD+ + O2 -> 11-carboxy-alpha-chromanol + AMP + 2 H+ + H2O2 + NADH + PPi + propanoyl-CoA | mitochondria | - | - | -
MAR06484 | 11-carboxy-alpha-chromanol + ATP + CoA + 2 H2O + NAD+ + O2 -> 9-carboxy-alpha-chromanol + acetyl-CoA + AMP + 2 H+ + H2O2 + NADH + PPi | mitochondria | 1.1.1.35, 1.3.3.6, 2.3.1.154, 2.3.1.16, 3.1.2.2, 4.2.1.17, 5.1.99.4, 6.2.1.- | ACAA1 or HSD17B10 or HADHA or ACOX3 or ACOT7 or ACOT8 or ACOT2 or ECHS1 or SLC27A1 or HSD17B4 or BAAT or HADHB or HADH or SLC27A2 or SLC27A3 or AASDH or ACOX1 or ACSF2 or SLC27A4 or ACAA2 or ACSF3 or ACOT4 or ACOT1 or AMACR | -
MAR06486 | 9-carboxy-alpha-chromanol + ATP + CoA + 2 H2O + NAD+ + O2 -> 7-carboxy-alpha-chromanol + AMP + 2 H+ + H2O2 + NADH + PPi + propanoyl-CoA | mitochondria | 1.1.1.35, 1.3.3.6, 2.3.1.154, 2.3.1.16, 3.1.2.2, 4.2.1.17, 5.1.99.4, 6.2.1.- | ACAA1 or HSD17B10 or HADHA or ACOX3 or ACOT7 or ACOT8 or ACOT2 or ECHS1 or SLC27A1 or HSD17B4 or BAAT or HADHB or HADH or SLC27A2 or SLC27A3 or AASDH or ACOX1 or ACSF2 or SLC27A4 or ACAA2 or ACSF3 or ACOT4 or ACOT1 or AMACR | -
MAR06488 | 7-carboxy-alpha-chromanol + ATP + CoA + 2 H2O + NAD+ + O2 -> 5-carboxy-alpha-chromanol + acetyl-CoA + AMP + 2 H+ + H2O2 + NADH + PPi | mitochondria | - | - | -
MAR06490 | gamma-carboxyethyl-hydroxychroman + UDP-glucuronate -> gamma-CEHC-glucuronide + UDP | cytosol | 2.4.1.17 | UGT2B10 or UGT2A3 or UGT2B28 or UGT3A1 or UGT2B4 or UGT1A6 or UGT3A2 or UGT2B7 or UGT2A1 or UGT2B15 or UGT2B17 or UGT2B11 or UGT1A5 or UGT1A9 or UGT1A1 or UGT1A8 or UGT1A10 or UGT1A3 or UGT1A7 or UGT1A4 | 10191290 Closed in the default model.
MAR06492 | gamma-CEHC-glucuronide + H2O <-> gamma-carboxyethyl-hydroxychroman + glucuronate + H+ | cytosol | 3.2.1.31 | KL or GUSB | 10191290, 10191290
MAR06495 | 3-carboxy-alpha-chromanol + UDP-glucuronate -> alpha-CEHC-glucuronide + UDP | cytosol | 2.4.1.17 | UGT2B10 or UGT2A3 or UGT2B28 or UGT3A1 or UGT2B4 or UGT1A6 or UGT3A2 or UGT2B7 or UGT2A1 or UGT2B15 or UGT2B17 or UGT2B11 or UGT1A5 or UGT1A9 or UGT1A1 or UGT1A8 or UGT1A10 or UGT1A3 or UGT1A7 or UGT1A4 | 10191290 Closed in the default model.
MAR06496 | alpha-CEHC-glucuronide + H2O -> 3-carboxy-alpha-chromanol + glucuronate + H+ | cytosol | 3.2.1.31 | KL or GUSB | 10191290, 11818531, 11087858, 10690708 Closed in the default model.

Genes: CYP4F11, CYP4F22, CYP4F2, CYP4F8, CYP4F3, ACAA1, HSD17B10, HADHA, ACOX3, ACOT7, ACOT8, ACOT2, ECHS1, SLC27A1, HSD17B4, BAAT, HADHB, HADH, SLC27A2, SLC27A3, AASDH, ACOX1, ACSF2, SLC27A4, ACAA2, ACSF3, ACOT4, ACOT1, AMACR, DECR1, ECI1, ECI2, DECR2, UGT2B10, UGT2A3, UGT2B28, UGT3A1, UGT2B4, UGT1A6, UGT3A2, UGT2B7, UGT2A1, UGT2B15, UGT2B17, UGT2B11, UGT1A5, UGT1A9, UGT1A1, UGT1A8, UGT1A10, UGT1A3, UGT1A7, UGT1A4, KL, GUSB